One subsystem of 1174 (emmaatlls/git_repository_emma), a genome-scale metabolic model of an organism or community that the file does not name: 12 reactions and 2 genes.
The model file names no subsystems; reactions are grouped by the subsystem or pathway that their identifiers have in BiGG, VMH, KEGG or MetaCyc, so a group may be only a fragment of its pathway.

reaction | equation | compartment | EC | gene rule | PMID
FACOALPHDCA | ATP + CoA + Phenol palmitic acid <=> AMP + Phenol palmitic coenzyme A + Diphosphate | cytosol | - | - | -
FASm220 | Arachidic acid + 3 H+ + (S)-Methylmalonyl-CoA + 2 NADPH => CO2 + CoA + H2O + Methyl behenic acid + 2 NADP+ | cytosol | - | - | -
FASm240 | 3 H+ + Methyl behenic acid + (S)-Methylmalonyl-CoA + 2 NADPH => CO2 + CoA + Dimethyl lignoceric acid + H2O + 2 NADP+ | cytosol | - | - | -
FASm260 | Dimethyl lignoceric acid + 3 H+ + (S)-Methylmalonyl-CoA + 2 NADPH => CO2 + CoA + H2O + 2 NADP+ + Tri-methyl hexacosanoate | cytosol | - | - | -
FASm280 | 3 H+ + (S)-Methylmalonyl-CoA + 2 NADPH + Tri-methyl hexacosanoate => CO2 + CoA + H2O + 2 NADP+ + Tetra-methyl octacosanoate | cytosol | - | - | -
PPDIMAS | 2 H+ + Phenolphtiocerol + 2 Tetra-methyl octacosanoate => 2 H2O + Phenol phthiocerol dimycocerosate (Mtb) | cytosol | - | - | -
GGLUCT2 | 5 L Glutamyl L alanine => 5-Oxoproline + L-Alanine | cytosol | - | - | -
MCBTS3 | ATP + (R)-3-Hydroxybutanoate + 2 L-Lysine + 2 NADP+ + 3.5 O2 + Octanoyl-CoA (n-C8:0CoA) + Salicylate + L-Serine => ADP + Carboxymycobactin T (R=8 carbon, final carbon is carboxyl group) + CO2 + CoA + 5 H2O + 2 H+ + 2 NADPH + Phosphate | cytosol | - | CMLODL_01417 | -
PREPTHS2 | 14 H+ + 2 Malonyl CoA + 2 (S)-Methylmalonyl-CoA + 10 NADPH + Phenol palmitic acid ACP => 2 CO2 + 4 CoA + 5 H2O + 10 NADP+ + Phenolic phthiocerol precursor bound ACP | cytosol | - | CMLODL_03042 | -
PREPPACPH | H2O + Phenolic phthiocerol precursor bound ACP => Acyl carrier protein + H+ + Phenolic phthiocerol precursor | cytosol | - | - | -
PHTHDLS2 | H+ + Phenolic phthiocerol precursor => CO2 + Phenolic phthiodiolone | cytosol | - | - | -
PHTHS2 | S-Adenosyl-L-methionine + NADPH + Phenolic phthiodiolone => S-Adenosyl-L-homocysteine + NADP+ + Phenolphtiocerol | cytosol | - | - | -

Subsystem: Membrane Metabolism